Nitrogen metabolism in Enterobacter aerogenes KCTC 2190
Subsystem of AGORA2 Enterobacter aerogenes KCTC 2190, a genome-scale metabolic model of Enterobacter aerogenes KCTC 2190, version 2.01. It holds 6 reactions and 3 genes.

1. carbamate hydro-lyase, EC 4.2.1.104
   Cyanate + Water => Carbamate  (cytosol)
   Genes: g.55.peg.2368

2. carbamate hydro-lyase, EC 4.2.1.104
   Carbamate + 2 proton <=> Carbon dioxide + Ammonium  (cytosol)
   Genes: g.55.peg.2368

3. nitric oxide dioxygenase, EC 1.14.12.17
   Nicotinamide adenine dinucleotide - reduced + 2 Nitric oxide + 2 O2 => proton + Nicotinamide adenine dinucleotide + 2 Nitrate  (cytosol)
   Genes: 1028307.3.159_88.peg

4. nitrate reductase NADH, EC 1.7.1.1
   proton + Nicotinamide adenine dinucleotide - reduced + Nitrate => Water + Nicotinamide adenine dinucleotide + Nitrite  (cytosol)
   Genes: 1028307.3.3359_34.peg

5. nitrate reductase NADPH, EC 1.7.1.3
   proton + Nicotinamide adenine dinucleotide phosphate - reduced + Nitrate => Water + Nicotinamide adenine dinucleotide phosphate + Nitrite  (cytosol)
   Genes: 1028307.3.3359_34.peg

6. nitric oxide dioxygenase, EC 1.14.12.17
   Nicotinamide adenine dinucleotide phosphate - reduced + 2 Nitric oxide + 2 O2 => proton + Nicotinamide adenine dinucleotide phosphate + 2 Nitrate  (cytosol)
   Genes: 1028307.3.159_88.peg

Genes: g.55.peg.2368, 1028307.3.159_88.peg, 1028307.3.3359_34.peg